Pathway: Fatty acid degradation - Bordetella bronchiseptica MO149
KEGG pathway bbm00071
Organism: Bordetella bronchiseptica MO149 (Prokaryotes > Bacteria > Betaproteobacteria > Bordetella)
Genes are placed on KEGG's reference pathway by orthology. The organism may not use every step.
Class: Metabolism > Lipid metabolism

beta-Oxidation (module M00087, complete in this genome):
Step 1: Palmitoyl-CoA => trans-Hexadec-2-enoyl-CoA. Palmitoyl-CoA + FAD <=> trans-Hexadec-2-enoyl-CoA + FADH2 (R01279, EC 1.3.8.7, 1.3.99.-). Catalysed by acyl-CoA dehydrogenase: BN115_0592, BN115_4090, BN115_0564, BN115_4377, BN115_0554, BN115_1227, BN115_2020, BN115_1047, BN115_2830, BN115_3933; acyl-CoA dehydrogenase: BN115_3785, BN115_1698.
Step 2: trans-Hexadec-2-enoyl-CoA <=> (S)-3-Hydroxyhexadecanoyl-CoA. (S)-3-Hydroxyhexadecanoyl-CoA <=> trans-Hexadec-2-enoyl-CoA + H2O (R04738, EC 4.2.1.17). Catalysed by enoyl-CoA hydratase: BN115_4290; 3-hydroxyacyl-CoA dehydrogenase / enoyl-CoA hydratase / 3-hydroxybutyryl-CoA epimerase: BN115_1696.
Step 3: (S)-3-Hydroxyhexadecanoyl-CoA <=> 3-Oxopalmitoyl-CoA. (S)-3-Hydroxyhexadecanoyl-CoA + NAD+ <=> 3-Oxopalmitoyl-CoA + NADH + H+ (R04737, EC 1.1.1.35). Catalysed by 3-hydroxyacyl-CoA dehydrogenase / enoyl-CoA hydratase / 3-hydroxybutyryl-CoA epimerase: BN115_1696; 3-hydroxyacyl-CoA dehydrogenase: BN115_1694.
Step 4: 3-Oxopalmitoyl-CoA <=> Tetradecanoyl-CoA + Acetyl-CoA. Tetradecanoyl-CoA + Acetyl-CoA <=> CoA + 3-Oxopalmitoyl-CoA (R03991, EC 2.3.1.16). Catalysed by acetyl-CoA acyltransferase: BN115_0639, BN115_2369, BN115_1693, BN115_1033, BN115_4443.
Step 5: Tetradecanoyl-CoA => trans-Tetradec-2-enoyl-CoA. Tetradecanoyl-CoA + FAD <=> trans-Tetradec-2-enoyl-CoA + FADH2 (R03990, EC 1.3.8.7, 1.3.99.-). Catalysed by acyl-CoA dehydrogenase: BN115_0592, BN115_4090, BN115_0564, BN115_4377, BN115_0554, BN115_1227, BN115_2020, BN115_1047, BN115_2830, BN115_3933; acyl-CoA dehydrogenase: BN115_3785, BN115_1698.
Step 6: trans-Tetradec-2-enoyl-CoA <=> (S)-3-Hydroxytetradecanoyl-CoA. (S)-3-Hydroxytetradecanoyl-CoA <=> trans-Tetradec-2-enoyl-CoA + H2O (R04740, EC 4.2.1.17). Catalysed by enoyl-CoA hydratase: BN115_4290; 3-hydroxyacyl-CoA dehydrogenase / enoyl-CoA hydratase / 3-hydroxybutyryl-CoA epimerase: BN115_1696.
Step 7: (S)-3-Hydroxytetradecanoyl-CoA <=> 3-Oxotetradecanoyl-CoA. (S)-3-Hydroxytetradecanoyl-CoA + NAD+ <=> 3-Oxotetradecanoyl-CoA + NADH (R04739, EC 1.1.1.35). Catalysed by 3-hydroxyacyl-CoA dehydrogenase / enoyl-CoA hydratase / 3-hydroxybutyryl-CoA epimerase: BN115_1696; 3-hydroxyacyl-CoA dehydrogenase: BN115_1694.
Step 8: 3-Oxotetradecanoyl-CoA <=> Lauroyl-CoA + Acetyl-CoA. Lauroyl-CoA + Acetyl-CoA <=> CoA + 3-Oxotetradecanoyl-CoA (R03858, EC 2.3.1.16). Catalysed by acetyl-CoA acyltransferase: BN115_0639, BN115_2369, BN115_1693, BN115_1033, BN115_4443.
Step 9: Lauroyl-CoA => 2-trans-Dodecenoyl-CoA. Lauroyl-CoA + FAD <=> 2-trans-Dodecenoyl-CoA + FADH2 (R03857, EC 1.3.8.7, 1.3.99.-). Catalysed by acyl-CoA dehydrogenase: BN115_0592, BN115_4090, BN115_0564, BN115_4377, BN115_0554, BN115_1227, BN115_2020, BN115_1047, BN115_2830, BN115_3933; acyl-CoA dehydrogenase: BN115_3785, BN115_1698.
Step 10: 2-trans-Dodecenoyl-CoA <=> (S)-3-Hydroxydodecanoyl-CoA. (S)-3-Hydroxydodecanoyl-CoA <=> 2-trans-Dodecenoyl-CoA + H2O (R04170, EC 4.2.1.17). Catalysed by enoyl-CoA hydratase: BN115_4290; 3-hydroxyacyl-CoA dehydrogenase / enoyl-CoA hydratase / 3-hydroxybutyryl-CoA epimerase: BN115_1696.
Step 11: (S)-3-Hydroxydodecanoyl-CoA <=> 3-Oxododecanoyl-CoA. (S)-3-Hydroxydodecanoyl-CoA + NAD+ <=> 3-Oxododecanoyl-CoA + NADH + H+ (R04741, EC 1.1.1.35). Catalysed by 3-hydroxyacyl-CoA dehydrogenase / enoyl-CoA hydratase / 3-hydroxybutyryl-CoA epimerase: BN115_1696; 3-hydroxyacyl-CoA dehydrogenase: BN115_1694.
Step 12: 3-Oxododecanoyl-CoA <=> Decanoyl-CoA + Acetyl-CoA. Decanoyl-CoA + Acetyl-CoA <=> CoA + 3-Oxododecanoyl-CoA (R04742, EC 2.3.1.16). Catalysed by acetyl-CoA acyltransferase: BN115_0639, BN115_2369, BN115_1693, BN115_1033, BN115_4443.
Step 13: Decanoyl-CoA => trans-Dec-2-enoyl-CoA. Decanoyl-CoA + FAD <=> trans-Dec-2-enoyl-CoA + FADH2 (R04754, EC 1.3.8.7, 1.3.99.-). Catalysed by acyl-CoA dehydrogenase: BN115_0592, BN115_4090, BN115_0564, BN115_4377, BN115_0554, BN115_1227, BN115_2020, BN115_1047, BN115_2830, BN115_3933; acyl-CoA dehydrogenase: BN115_3785, BN115_1698.
Step 14: trans-Dec-2-enoyl-CoA <=> (S)-Hydroxydecanoyl-CoA. (S)-Hydroxydecanoyl-CoA <=> trans-Dec-2-enoyl-CoA + H2O (R04744, EC 4.2.1.17). Catalysed by enoyl-CoA hydratase: BN115_4290; 3-hydroxyacyl-CoA dehydrogenase / enoyl-CoA hydratase / 3-hydroxybutyryl-CoA epimerase: BN115_1696.
Step 15: (S)-Hydroxydecanoyl-CoA <=> 3-Oxodecanoyl-CoA. (S)-Hydroxydecanoyl-CoA + NAD+ <=> 3-Oxodecanoyl-CoA + NADH + H+ (R04743, EC 1.1.1.35). Catalysed by 3-hydroxyacyl-CoA dehydrogenase: BN115_1694.
Step 16: 3-Oxodecanoyl-CoA <=> Octanoyl-CoA + Acetyl-CoA. Octanoyl-CoA + Acetyl-CoA <=> CoA + 3-Oxodecanoyl-CoA (R03778, EC 2.3.1.16). Catalysed by acetyl-CoA acyltransferase: BN115_0639, BN115_2369, BN115_1693, BN115_1033, BN115_4443.
Step 17: Octanoyl-CoA => trans-Oct-2-enoyl-CoA. Octanoyl-CoA + FAD <=> trans-Oct-2-enoyl-CoA + FADH2 (R03777, EC 1.3.8.7, 1.3.99.-). Catalysed by acyl-CoA dehydrogenase: BN115_0592, BN115_4090, BN115_0564, BN115_4377, BN115_0554, BN115_1227, BN115_2020, BN115_1047, BN115_2830, BN115_3933; acyl-CoA dehydrogenase: BN115_3785, BN115_1698.
Step 18: trans-Oct-2-enoyl-CoA <=> (S)-3-Hydroxyoctanoyl-CoA. (S)-3-Hydroxyoctanoyl-CoA <=> trans-Oct-2-enoyl-CoA + H2O (R04746, EC 4.2.1.17). Catalysed by enoyl-CoA hydratase: BN115_4290; 3-hydroxyacyl-CoA dehydrogenase / enoyl-CoA hydratase / 3-hydroxybutyryl-CoA epimerase: BN115_1696.
Step 19: (S)-3-Hydroxyoctanoyl-CoA <=> 3-Oxooctanoyl-CoA. (S)-3-Hydroxyoctanoyl-CoA + NAD+ <=> 3-Oxooctanoyl-CoA + NADH + H+ (R04745, EC 1.1.1.35). Catalysed by 3-hydroxyacyl-CoA dehydrogenase / enoyl-CoA hydratase / 3-hydroxybutyryl-CoA epimerase: BN115_1696; 3-hydroxyacyl-CoA dehydrogenase: BN115_1694.
Step 20: 3-Oxooctanoyl-CoA <=> Hexanoyl-CoA + Acetyl-CoA. Hexanoyl-CoA + Acetyl-CoA <=> CoA + 3-Oxooctanoyl-CoA (R04747, EC 2.3.1.16). Catalysed by acetyl-CoA acyltransferase: BN115_0639, BN115_2369, BN115_1693, BN115_1033, BN115_4443.
Step 21: Hexanoyl-CoA => trans-Hex-2-enoyl-CoA. Hexanoyl-CoA + FAD <=> trans-Hex-2-enoyl-CoA + FADH2 (R04751, EC 1.3.8.7, 1.3.99.-). Catalysed by acyl-CoA dehydrogenase: BN115_0592, BN115_4090, BN115_0564, BN115_4377, BN115_0554, BN115_1227, BN115_2020, BN115_1047, BN115_2830, BN115_3933; acyl-CoA dehydrogenase: BN115_3785, BN115_1698.
Step 22: trans-Hex-2-enoyl-CoA <=> (S)-Hydroxyhexanoyl-CoA. (S)-Hydroxyhexanoyl-CoA <=> trans-Hex-2-enoyl-CoA + H2O (R04749, EC 4.2.1.17). Catalysed by enoyl-CoA hydratase: BN115_4290; 3-hydroxyacyl-CoA dehydrogenase / enoyl-CoA hydratase / 3-hydroxybutyryl-CoA epimerase: BN115_1696.
Step 23: (S)-Hydroxyhexanoyl-CoA <=> 3-Oxohexanoyl-CoA. (S)-Hydroxyhexanoyl-CoA + NAD+ <=> 3-Oxohexanoyl-CoA + NADH + H+ (R04748, EC 1.1.1.35). Catalysed by 3-hydroxyacyl-CoA dehydrogenase / enoyl-CoA hydratase / 3-hydroxybutyryl-CoA epimerase: BN115_1696; 3-hydroxyacyl-CoA dehydrogenase: BN115_1694.
Step 24: 3-Oxohexanoyl-CoA <=> Butanoyl-CoA + Acetyl-CoA. Acetyl-CoA + Butanoyl-CoA <=> CoA + 3-Oxohexanoyl-CoA (R01177, EC 2.3.1.16, 2.3.1.9). Catalysed by acetyl-CoA C-acetyltransferase: BN115_4604, BN115_3932, BN115_0639, BN115_1787, BN115_2011, BN115_0587, BN115_1697, BN115_2369, BN115_3270, BN115_0521, BN115_0551; acetyl-CoA acyltransferase: BN115_0639, BN115_2369, BN115_1693, BN115_1033, BN115_4443.
Step 25: Butanoyl-CoA => Crotonoyl-CoA. Butanoyl-CoA + FAD <=> FADH2 + Crotonoyl-CoA (R01175, EC 1.3.8.7, 1.3.99.-). Catalysed by acyl-CoA dehydrogenase: BN115_0592, BN115_4090, BN115_0564, BN115_4377, BN115_0554, BN115_1227, BN115_2020, BN115_1047, BN115_2830, BN115_3933; acyl-CoA dehydrogenase: BN115_3785, BN115_1698.
Step 26: Crotonoyl-CoA <=> (S)-3-Hydroxybutanoyl-CoA. (S)-3-Hydroxybutanoyl-CoA <=> Crotonoyl-CoA + H2O (R03026, EC 4.2.1.17). Catalysed by enoyl-CoA hydratase: BN115_4290; 3-hydroxyacyl-CoA dehydrogenase / enoyl-CoA hydratase / 3-hydroxybutyryl-CoA epimerase: BN115_1696.
Step 27: (S)-3-Hydroxybutanoyl-CoA <=> Acetoacetyl-CoA. (S)-3-Hydroxybutanoyl-CoA + NAD+ <=> Acetoacetyl-CoA + NADH + H+ (R01975, EC 1.1.1.35). Catalysed by 3-hydroxyacyl-CoA dehydrogenase / enoyl-CoA hydratase / 3-hydroxybutyryl-CoA epimerase: BN115_1696; 3-hydroxyacyl-CoA dehydrogenase: BN115_1694.
Step 28: Acetoacetyl-CoA <=> Acetyl-CoA. 2 Acetyl-CoA <=> CoA + Acetoacetyl-CoA (R00238, EC 2.3.1.16, 2.3.1.9). Catalysed by acetyl-CoA C-acetyltransferase: BN115_4604, BN115_3932, BN115_0639, BN115_1787, BN115_2011, BN115_0587, BN115_1697, BN115_2369, BN115_3270, BN115_0521, BN115_0551; acetyl-CoA acyltransferase: BN115_0639, BN115_2369, BN115_1693, BN115_1033, BN115_4443.

Further reactions:
Hexadecanoic acid <=> Palmitoyl-CoA. ATP + Hexadecanoic acid + CoA <=> AMP + Palmitoyl-CoA + Diphosphate (R01280, EC 6.2.1.3). Catalysed by long-chain-fatty-acid---CoA ligase: BN115_0218, fadD2 (BN115_3857), BN115_2806, fadD (BN115_1691), BN115_0328, BN115_0631, BN115_1113, BN115_1162.
(S)-3-Hydroxybutanoyl-CoA <=> (R)-3-Hydroxybutanoyl-CoA (R03276, EC 5.1.2.3). Catalysed by 3-hydroxyacyl-CoA dehydrogenase / enoyl-CoA hydratase / 3-hydroxybutyryl-CoA epimerase: BN115_1696.
Glutaryl-CoA => Crotonoyl-CoA. Glutaryl-CoA + FAD <=> FADH2 + Crotonoyl-CoA + CO2 (R02487, EC 1.3.8.6). Catalysed by glutaryl-CoA dehydrogenase: gcdH (BN115_0637), gcdH (BN115_1385).
Primary alcohol <=> Aldehyde. Primary alcohol + NAD+ <=> Aldehyde + NADH + H+ (R00623, EC 1.1.1.1). Catalysed by S-(hydroxymethyl)glutathione dehydrogenase / alcohol dehydrogenase: adhI (BN115_4507).
Aldehyde <=> Fatty acid. Aldehyde + NAD+ + H2O <=> Fatty acid + NADH + H+ (R00631, EC 1.2.1.3). Catalysed by aldehyde dehydrogenase (NAD+): BN115_4622, BN115_0718.
Oxidized rubredoxin => Reduced rubredoxin. 2 Reduced rubredoxin + NAD+ + H+ <=> 2 Oxidized rubredoxin + NADH (R02000, EC 1.18.1.3). Catalysed by 3-phenylpropionate/trans-cinnamate dioxygenase ferredoxin reductase component: BN115_0263, BN115_1535, BN115_1996, BN115_1053.

Modules complete in this genome:
beta-Oxidation, acyl-CoA synthesis (M00086)
beta-Oxidation (M00087)
